Keratan sulfate biosynthesis in Homo sapiens (part 2 of 2)
Subsystem of ecModel_batch (SysBioChalmers/EnzymeConstrained_humanModels), a genome-scale metabolic model of Homo sapiens. It holds 219 reactions and 14 genes.

113. (No4) (HMR_7346No4)
   5.4616e-08 prot_O60512 [extracellular] + pmet_HMR_7346 [Golgi apparatus] → H+ [Golgi apparatus] + keratan sulfate I biosynthesis, precursor 12 [Golgi apparatus] + UDP [Golgi apparatus]
   Genes: B4GALT3

114. (No2) (HMR_7344No2)
   0.00029869 prot_O43505 [extracellular] + pmet_HMR_7344 [Golgi apparatus] → H+ [Golgi apparatus] + keratan sulfate I biosynthesis, precursor 10 [Golgi apparatus] + UDP [Golgi apparatus]
   Genes: B4GAT1

115. (No3) (HMR_7344No3)
   0.00029869 prot_Q67FW5 [extracellular] + pmet_HMR_7344 [Golgi apparatus] → H+ [Golgi apparatus] + keratan sulfate I biosynthesis, precursor 10 [Golgi apparatus] + UDP [Golgi apparatus]
   Genes: QTGAL

116. (No4) (HMR_7344No4)
   0.0015694 prot_Q9Y2A9 [extracellular] + pmet_HMR_7344 [Golgi apparatus] → H+ [Golgi apparatus] + keratan sulfate I biosynthesis, precursor 10 [Golgi apparatus] + UDP [Golgi apparatus]
   Genes: B3GNT3

117. (No2) (HMR_7343No2)
   5.4616e-08 prot_O60909 [extracellular] + pmet_HMR_7343 [Golgi apparatus] → H+ [Golgi apparatus] + keratan sulfate I biosynthesis, precursor 9 [Golgi apparatus] + UDP [Golgi apparatus]
   Genes: B4GALT2

118. (No3) (HMR_7343No3)
   5.4616e-08 prot_O43286 [extracellular] + pmet_HMR_7343 [Golgi apparatus] → H+ [Golgi apparatus] + keratan sulfate I biosynthesis, precursor 9 [Golgi apparatus] + UDP [Golgi apparatus]
   Genes: B4GALT5

119. (No4) (HMR_7343No4)
   5.4616e-08 prot_O60512 [extracellular] + pmet_HMR_7343 [Golgi apparatus] → H+ [Golgi apparatus] + keratan sulfate I biosynthesis, precursor 9 [Golgi apparatus] + UDP [Golgi apparatus]
   Genes: B4GALT3

120. (No2) (HMR_7341No2)
   0.00029869 prot_O43505 [extracellular] + pmet_HMR_7341 [Golgi apparatus] → H+ [Golgi apparatus] + keratan sulfate I biosynthesis, precursor 7 [Golgi apparatus] + UDP [Golgi apparatus]
   Genes: B4GAT1

121. (No3) (HMR_7341No3)
   0.00029869 prot_Q67FW5 [extracellular] + pmet_HMR_7341 [Golgi apparatus] → H+ [Golgi apparatus] + keratan sulfate I biosynthesis, precursor 7 [Golgi apparatus] + UDP [Golgi apparatus]
   Genes: QTGAL

122. (No4) (HMR_7341No4)
   0.0015694 prot_Q9Y2A9 [extracellular] + pmet_HMR_7341 [Golgi apparatus] → H+ [Golgi apparatus] + keratan sulfate I biosynthesis, precursor 7 [Golgi apparatus] + UDP [Golgi apparatus]
   Genes: B3GNT3

123. (No2) (HMR_7340No2)
   5.4616e-08 prot_O60909 [extracellular] + pmet_HMR_7340 [Golgi apparatus] → H+ [Golgi apparatus] + keratan sulfate I biosynthesis, precursor 6 [Golgi apparatus] + UDP [Golgi apparatus]
   Genes: B4GALT2

124. (No3) (HMR_7340No3)
   5.4616e-08 prot_O43286 [extracellular] + pmet_HMR_7340 [Golgi apparatus] → H+ [Golgi apparatus] + keratan sulfate I biosynthesis, precursor 6 [Golgi apparatus] + UDP [Golgi apparatus]
   Genes: B4GALT5

125. (No4) (HMR_7340No4)
   5.4616e-08 prot_O60512 [extracellular] + pmet_HMR_7340 [Golgi apparatus] → H+ [Golgi apparatus] + keratan sulfate I biosynthesis, precursor 6 [Golgi apparatus] + UDP [Golgi apparatus]
   Genes: B4GALT3

126. (No2) (HMR_7338No2)
   0.00029869 prot_O43505 [extracellular] + pmet_HMR_7338 [Golgi apparatus] → H+ [Golgi apparatus] + keratan sulfate I biosynthesis, precursor 4 [Golgi apparatus] + UDP [Golgi apparatus]
   Genes: B4GAT1

127. (No3) (HMR_7338No3)
   0.00029869 prot_Q67FW5 [extracellular] + pmet_HMR_7338 [Golgi apparatus] → H+ [Golgi apparatus] + keratan sulfate I biosynthesis, precursor 4 [Golgi apparatus] + UDP [Golgi apparatus]
   Genes: QTGAL

128. (No4) (HMR_7338No4)
   0.0015694 prot_Q9Y2A9 [extracellular] + pmet_HMR_7338 [Golgi apparatus] → H+ [Golgi apparatus] + keratan sulfate I biosynthesis, precursor 4 [Golgi apparatus] + UDP [Golgi apparatus]
   Genes: B3GNT3

129. (No2) (HMR_7337No2)
   5.4616e-08 prot_O60909 [extracellular] + pmet_HMR_7337 [Golgi apparatus] → H+ [Golgi apparatus] + keratan sulfate I biosynthesis, precursor 3 [Golgi apparatus] + UDP [Golgi apparatus]
   Genes: B4GALT2

130. (No3) (HMR_7337No3)
   5.4616e-08 prot_O43286 [extracellular] + pmet_HMR_7337 [Golgi apparatus] → H+ [Golgi apparatus] + keratan sulfate I biosynthesis, precursor 3 [Golgi apparatus] + UDP [Golgi apparatus]
   Genes: B4GALT5

131. (No4) (HMR_7337No4)
   5.4616e-08 prot_O60512 [extracellular] + pmet_HMR_7337 [Golgi apparatus] → H+ [Golgi apparatus] + keratan sulfate I biosynthesis, precursor 3 [Golgi apparatus] + UDP [Golgi apparatus]
   Genes: B4GALT3

132. (No2) (HMR_7336No2)
   0.00029869 prot_O43505 [extracellular] + pmet_HMR_7336 [Golgi apparatus] → H+ [Golgi apparatus] + keratan sulfate I biosynthesis, precursor 2 [Golgi apparatus] + UDP [Golgi apparatus]
   Genes: B4GAT1

133. (No3) (HMR_7336No3)
   0.00029869 prot_Q67FW5 [extracellular] + pmet_HMR_7336 [Golgi apparatus] → H+ [Golgi apparatus] + keratan sulfate I biosynthesis, precursor 2 [Golgi apparatus] + UDP [Golgi apparatus]
   Genes: QTGAL

134. (No4) (HMR_7336No4)
   0.0015694 prot_Q9Y2A9 [extracellular] + pmet_HMR_7336 [Golgi apparatus] → H+ [Golgi apparatus] + keratan sulfate I biosynthesis, precursor 2 [Golgi apparatus] + UDP [Golgi apparatus]
   Genes: B3GNT3

135. (No2) (HMR_7335No2)
   pmet_HMR_7335 [Golgi apparatus] + 8.6806e-06 prot_Q11203 [extracellular] → CMP [Golgi apparatus] + H+ [Golgi apparatus] + keratan sulfate I biosynthesis, precursor 1 [Golgi apparatus]
   Genes: ST3GAL3

136. (arm) (arm_HMR_7442)
   CMP-N-acetylneuraminate + core 2 → pmet_HMR_7442  (Golgi apparatus)
   Genes: ST3GAL1 or ST3GAL4 or ST3GAL2

137. (No1) (HMR_7442No1)
   8.6806e-06 prot_Q11201 [extracellular] + pmet_HMR_7442 [Golgi apparatus] → CMP [Golgi apparatus] + H+ [Golgi apparatus] + keratan sulfate II biosynthesis, precursor 1 [Golgi apparatus]
   Genes: ST3GAL1

138. (arm) (arm_HMR_7443)
   keratan sulfate II biosynthesis, precursor 1 + UDP-galactose → pmet_HMR_7443  (Golgi apparatus)
   Genes: B4GALT1 or B4GALT2 or B4GALT5 or B4GALT3

139. (No1) (HMR_7443No1)
   5.4616e-08 prot_P15291 [extracellular] + pmet_HMR_7443 [Golgi apparatus] → H+ [Golgi apparatus] + keratan sulfate II biosynthesis, precursor 2 [Golgi apparatus] + UDP [Golgi apparatus]
   Genes: B4GALT1

140. (arm) (arm_HMR_7444)
   keratan sulfate II biosynthesis, precursor 2 + UDP-N-acetylglucosamine → pmet_HMR_7444  (Golgi apparatus)
   Genes: B3GNT2 or B4GAT1 or QTGAL or B3GNT3

141. (No1) (HMR_7444No1)
   0.0015694 prot_Q9NY97 [extracellular] + pmet_HMR_7444 [Golgi apparatus] → H+ [Golgi apparatus] + keratan sulfate II biosynthesis, precursor 3 [Golgi apparatus] + UDP [Golgi apparatus]
   Genes: B3GNT2

142. (arm) (arm_HMR_7445)
   keratan sulfate II biosynthesis, precursor 3 + UDP-galactose → pmet_HMR_7445  (Golgi apparatus)
   Genes: B4GALT1 or B4GALT2 or B4GALT5 or B4GALT3

143. (No1) (HMR_7445No1)
   5.4616e-08 prot_P15291 [extracellular] + pmet_HMR_7445 [Golgi apparatus] → H+ [Golgi apparatus] + keratan sulfate II biosynthesis, precursor 4 [Golgi apparatus] + UDP [Golgi apparatus]
   Genes: B4GALT1

144. (arm) (arm_HMR_7446)
   keratan sulfate II biosynthesis, precursor 4 + UDP-N-acetylglucosamine → pmet_HMR_7446  (Golgi apparatus)
   Genes: B3GNT2 or B4GAT1 or QTGAL or B3GNT3

145. (No1) (HMR_7446No1)
   0.0015694 prot_Q9NY97 [extracellular] + pmet_HMR_7446 [Golgi apparatus] → H+ [Golgi apparatus] + keratan sulfate II biosynthesis, precursor 5 [Golgi apparatus] + UDP [Golgi apparatus]
   Genes: B3GNT2

146. (No1) (HMR_7447No1)
   keratan sulfate II biosynthesis, precursor 5 [Golgi apparatus] + PAPS [Golgi apparatus] + 0.00053419 prot_Q9GZS9 [extracellular] → H+ [Golgi apparatus] + keratan sulfate II biosynthesis, precursor 6 [Golgi apparatus] + PAP [Golgi apparatus]
   Genes: CHST5

147. (arm) (arm_HMR_7448)
   keratan sulfate II biosynthesis, precursor 6 + UDP-galactose → pmet_HMR_7448  (Golgi apparatus)
   Genes: B4GALT1 or B4GALT2 or B4GALT5 or B4GALT3

148. (No1) (HMR_7448No1)
   5.4616e-08 prot_P15291 [extracellular] + pmet_HMR_7448 [Golgi apparatus] → H+ [Golgi apparatus] + keratan sulfate II biosynthesis, precursor 7 [Golgi apparatus] + UDP [Golgi apparatus]
   Genes: B4GALT1

149. (arm) (arm_HMR_7449)
   keratan sulfate II biosynthesis, precursor 7 + UDP-N-acetylglucosamine → pmet_HMR_7449  (Golgi apparatus)
   Genes: B3GNT2 or B4GAT1 or QTGAL or B3GNT3

150. (No1) (HMR_7449No1)
   0.0015694 prot_Q9NY97 [extracellular] + pmet_HMR_7449 [Golgi apparatus] → H+ [Golgi apparatus] + keratan sulfate II biosynthesis, precursor 8 [Golgi apparatus] + UDP [Golgi apparatus]
   Genes: B3GNT2

151. (No1) (HMR_7450No1)
   keratan sulfate II biosynthesis, precursor 8 [Golgi apparatus] + PAPS [Golgi apparatus] + 0.00053419 prot_Q9GZS9 [extracellular] → H+ [Golgi apparatus] + keratan sulfate II biosynthesis, precursor 9 [Golgi apparatus] + PAP [Golgi apparatus]
   Genes: CHST5

152. (arm) (arm_HMR_7451)
   keratan sulfate II biosynthesis, precursor 9 + UDP-galactose → pmet_HMR_7451  (Golgi apparatus)
   Genes: B4GALT1 or B4GALT2 or B4GALT5 or B4GALT3

153. (No1) (HMR_7451No1)
   5.4616e-08 prot_P15291 [extracellular] + pmet_HMR_7451 [Golgi apparatus] → H+ [Golgi apparatus] + keratan sulfate II biosynthesis, precursor 10 [Golgi apparatus] + UDP [Golgi apparatus]
   Genes: B4GALT1

154. (No1) (HMR_7452No1)
   keratan sulfate II biosynthesis, precursor 10 [Golgi apparatus] + PAPS [Golgi apparatus] + 1.0769 prot_Q7LGC8 [extracellular] → H+ [Golgi apparatus] + keratan sulfate II (core 2-linked) [Golgi apparatus] + PAP [Golgi apparatus]
   Genes: CHST3

155. (No2) (HMR_7451No2)
   5.4616e-08 prot_O60909 [extracellular] + pmet_HMR_7451 [Golgi apparatus] → H+ [Golgi apparatus] + keratan sulfate II biosynthesis, precursor 10 [Golgi apparatus] + UDP [Golgi apparatus]
   Genes: B4GALT2

156. (No3) (HMR_7451No3)
   5.4616e-08 prot_O43286 [extracellular] + pmet_HMR_7451 [Golgi apparatus] → H+ [Golgi apparatus] + keratan sulfate II biosynthesis, precursor 10 [Golgi apparatus] + UDP [Golgi apparatus]
   Genes: B4GALT5

157. (No4) (HMR_7451No4)
   5.4616e-08 prot_O60512 [extracellular] + pmet_HMR_7451 [Golgi apparatus] → H+ [Golgi apparatus] + keratan sulfate II biosynthesis, precursor 10 [Golgi apparatus] + UDP [Golgi apparatus]
   Genes: B4GALT3

158. (No2) (HMR_7449No2)
   0.00029869 prot_O43505 [extracellular] + pmet_HMR_7449 [Golgi apparatus] → H+ [Golgi apparatus] + keratan sulfate II biosynthesis, precursor 8 [Golgi apparatus] + UDP [Golgi apparatus]
   Genes: B4GAT1

159. (No3) (HMR_7449No3)
   0.00029869 prot_Q67FW5 [extracellular] + pmet_HMR_7449 [Golgi apparatus] → H+ [Golgi apparatus] + keratan sulfate II biosynthesis, precursor 8 [Golgi apparatus] + UDP [Golgi apparatus]
   Genes: QTGAL

160. (No4) (HMR_7449No4)
   0.0015694 prot_Q9Y2A9 [extracellular] + pmet_HMR_7449 [Golgi apparatus] → H+ [Golgi apparatus] + keratan sulfate II biosynthesis, precursor 8 [Golgi apparatus] + UDP [Golgi apparatus]
   Genes: B3GNT3

161. (No2) (HMR_7448No2)
   5.4616e-08 prot_O60909 [extracellular] + pmet_HMR_7448 [Golgi apparatus] → H+ [Golgi apparatus] + keratan sulfate II biosynthesis, precursor 7 [Golgi apparatus] + UDP [Golgi apparatus]
   Genes: B4GALT2

162. (No3) (HMR_7448No3)
   5.4616e-08 prot_O43286 [extracellular] + pmet_HMR_7448 [Golgi apparatus] → H+ [Golgi apparatus] + keratan sulfate II biosynthesis, precursor 7 [Golgi apparatus] + UDP [Golgi apparatus]
   Genes: B4GALT5

163. (No4) (HMR_7448No4)
   5.4616e-08 prot_O60512 [extracellular] + pmet_HMR_7448 [Golgi apparatus] → H+ [Golgi apparatus] + keratan sulfate II biosynthesis, precursor 7 [Golgi apparatus] + UDP [Golgi apparatus]
   Genes: B4GALT3

164. (No2) (HMR_7446No2)
   0.00029869 prot_O43505 [extracellular] + pmet_HMR_7446 [Golgi apparatus] → H+ [Golgi apparatus] + keratan sulfate II biosynthesis, precursor 5 [Golgi apparatus] + UDP [Golgi apparatus]
   Genes: B4GAT1

165. (No3) (HMR_7446No3)
   0.00029869 prot_Q67FW5 [extracellular] + pmet_HMR_7446 [Golgi apparatus] → H+ [Golgi apparatus] + keratan sulfate II biosynthesis, precursor 5 [Golgi apparatus] + UDP [Golgi apparatus]
   Genes: QTGAL

166. (No4) (HMR_7446No4)
   0.0015694 prot_Q9Y2A9 [extracellular] + pmet_HMR_7446 [Golgi apparatus] → H+ [Golgi apparatus] + keratan sulfate II biosynthesis, precursor 5 [Golgi apparatus] + UDP [Golgi apparatus]
   Genes: B3GNT3

167. (No2) (HMR_7445No2)
   5.4616e-08 prot_O60909 [extracellular] + pmet_HMR_7445 [Golgi apparatus] → H+ [Golgi apparatus] + keratan sulfate II biosynthesis, precursor 4 [Golgi apparatus] + UDP [Golgi apparatus]
   Genes: B4GALT2

168. (No3) (HMR_7445No3)
   5.4616e-08 prot_O43286 [extracellular] + pmet_HMR_7445 [Golgi apparatus] → H+ [Golgi apparatus] + keratan sulfate II biosynthesis, precursor 4 [Golgi apparatus] + UDP [Golgi apparatus]
   Genes: B4GALT5

169. (No4) (HMR_7445No4)
   5.4616e-08 prot_O60512 [extracellular] + pmet_HMR_7445 [Golgi apparatus] → H+ [Golgi apparatus] + keratan sulfate II biosynthesis, precursor 4 [Golgi apparatus] + UDP [Golgi apparatus]
   Genes: B4GALT3

170. (No2) (HMR_7444No2)
   0.00029869 prot_O43505 [extracellular] + pmet_HMR_7444 [Golgi apparatus] → H+ [Golgi apparatus] + keratan sulfate II biosynthesis, precursor 3 [Golgi apparatus] + UDP [Golgi apparatus]
   Genes: B4GAT1

171. (No3) (HMR_7444No3)
   0.00029869 prot_Q67FW5 [extracellular] + pmet_HMR_7444 [Golgi apparatus] → H+ [Golgi apparatus] + keratan sulfate II biosynthesis, precursor 3 [Golgi apparatus] + UDP [Golgi apparatus]
   Genes: QTGAL

172. (No4) (HMR_7444No4)
   0.0015694 prot_Q9Y2A9 [extracellular] + pmet_HMR_7444 [Golgi apparatus] → H+ [Golgi apparatus] + keratan sulfate II biosynthesis, precursor 3 [Golgi apparatus] + UDP [Golgi apparatus]
   Genes: B3GNT3

173. (No2) (HMR_7443No2)
   5.4616e-08 prot_O60909 [extracellular] + pmet_HMR_7443 [Golgi apparatus] → H+ [Golgi apparatus] + keratan sulfate II biosynthesis, precursor 2 [Golgi apparatus] + UDP [Golgi apparatus]
   Genes: B4GALT2

174. (No3) (HMR_7443No3)
   5.4616e-08 prot_O43286 [extracellular] + pmet_HMR_7443 [Golgi apparatus] → H+ [Golgi apparatus] + keratan sulfate II biosynthesis, precursor 2 [Golgi apparatus] + UDP [Golgi apparatus]
   Genes: B4GALT5

175. (No4) (HMR_7443No4)
   5.4616e-08 prot_O60512 [extracellular] + pmet_HMR_7443 [Golgi apparatus] → H+ [Golgi apparatus] + keratan sulfate II biosynthesis, precursor 2 [Golgi apparatus] + UDP [Golgi apparatus]
   Genes: B4GALT3

176. (No2) (HMR_7442No2)
   0.00047081 prot_Q11206 [extracellular] + pmet_HMR_7442 [Golgi apparatus] → CMP [Golgi apparatus] + H+ [Golgi apparatus] + keratan sulfate II biosynthesis, precursor 1 [Golgi apparatus]
   Genes: ST3GAL4

177. (No3) (HMR_7442No3)
   8.6806e-06 prot_Q16842 [extracellular] + pmet_HMR_7442 [Golgi apparatus] → CMP [Golgi apparatus] + H+ [Golgi apparatus] + keratan sulfate II biosynthesis, precursor 1 [Golgi apparatus]
   Genes: ST3GAL2

178. (arm) (arm_HMR_7471)
   core 4 + 2 UDP-galactose → pmet_HMR_7471  (Golgi apparatus)
   Genes: B4GALT1 or B4GALT2 or B4GALT5 or B4GALT3

179. (No1) (HMR_7471No1)
   1.0923e-07 prot_P15291 [extracellular] + pmet_HMR_7471 [Golgi apparatus] → 2 H+ [Golgi apparatus] + keratan sulfate II (core 4-linked), biosynthesis, precursor 1 [Golgi apparatus] + 2 UDP [Golgi apparatus]
   Genes: B4GALT1

180. (arm) (arm_HMR_7472)
   CMP-N-acetylneuraminate + keratan sulfate II (core 4-linked), biosynthesis, precursor 1 → pmet_HMR_7472  (Golgi apparatus)
   Genes: ST3GAL1 or ST3GAL4 or ST3GAL2

181. (No1) (HMR_7472No1)
   8.6806e-06 prot_Q11201 [extracellular] + pmet_HMR_7472 [Golgi apparatus] → CMP [Golgi apparatus] + H+ [Golgi apparatus] + keratan sulfate II (core 4-linked), biosynthesis, precursor 2 [Golgi apparatus]
   Genes: ST3GAL1

182. (arm) (arm_HMR_7473)
   keratan sulfate II (core 4-linked), biosynthesis, precursor 2 + UDP-N-acetylglucosamine → pmet_HMR_7473  (Golgi apparatus)
   Genes: B3GNT2 or B4GAT1 or QTGAL or B3GNT3

183. (No1) (HMR_7473No1)
   0.0015694 prot_Q9NY97 [extracellular] + pmet_HMR_7473 [Golgi apparatus] → H+ [Golgi apparatus] + keratan sulfate II (core 4-linked), biosynthesis, precursor 3 [Golgi apparatus] + UDP [Golgi apparatus]
   Genes: B3GNT2

184. (arm) (arm_HMR_7474)
   keratan sulfate II (core 4-linked), biosynthesis, precursor 3 + UDP-galactose → pmet_HMR_7474  (Golgi apparatus)
   Genes: B4GALT1 or B4GALT2 or B4GALT5 or B4GALT3

185. (No1) (HMR_7474No1)
   5.4616e-08 prot_P15291 [extracellular] + pmet_HMR_7474 [Golgi apparatus] → H+ [Golgi apparatus] + keratan sulfate II (core 4-linked), biosynthesis, precursor 4 [Golgi apparatus] + UDP [Golgi apparatus]
   Genes: B4GALT1

186. (arm) (arm_HMR_7475)
   keratan sulfate II (core 4-linked), biosynthesis, precursor 4 + UDP-N-acetylglucosamine → pmet_HMR_7475  (Golgi apparatus)
   Genes: B3GNT2 or B4GAT1 or QTGAL or B3GNT3

187. (No1) (HMR_7475No1)
   0.0015694 prot_Q9NY97 [extracellular] + pmet_HMR_7475 [Golgi apparatus] → H+ [Golgi apparatus] + keratan sulfate II (core 4-linked), biosynthesis, precursor 5 [Golgi apparatus] + UDP [Golgi apparatus]
   Genes: B3GNT2

188. (No1) (HMR_7476No1)
   keratan sulfate II (core 4-linked), biosynthesis, precursor 5 [Golgi apparatus] + PAPS [Golgi apparatus] + 0.00053419 prot_Q9GZS9 [extracellular] → H+ [Golgi apparatus] + keratan sulfate II (core 4-linked), biosynthesis, precursor 6 [Golgi apparatus] + PAP [Golgi apparatus]
   Genes: CHST5

189. (arm) (arm_HMR_7477)
   keratan sulfate II (core 4-linked), biosynthesis, precursor 6 + UDP-galactose → pmet_HMR_7477  (Golgi apparatus)
   Genes: B4GALT1 or B4GALT2 or B4GALT5 or B4GALT3

190. (No1) (HMR_7477No1)
   5.4616e-08 prot_P15291 [extracellular] + pmet_HMR_7477 [Golgi apparatus] → H+ [Golgi apparatus] + keratan sulfate II (core 4-linked), biosynthesis, precursor 7 [Golgi apparatus] + UDP [Golgi apparatus]
   Genes: B4GALT1

191. (arm) (arm_HMR_7478)
   keratan sulfate II (core 4-linked), biosynthesis, precursor 7 + UDP-N-acetylglucosamine → pmet_HMR_7478  (Golgi apparatus)
   Genes: B3GNT2 or B4GAT1 or QTGAL or B3GNT3

192. (No1) (HMR_7478No1)
   0.0015694 prot_Q9NY97 [extracellular] + pmet_HMR_7478 [Golgi apparatus] → H+ [Golgi apparatus] + keratan sulfate II (core 4-linked), biosynthesis, precursor 8 [Golgi apparatus] + UDP [Golgi apparatus]
   Genes: B3GNT2

193. (No1) (HMR_7479No1)
   keratan sulfate II (core 4-linked), biosynthesis, precursor 8 [Golgi apparatus] + PAPS [Golgi apparatus] + 0.00053419 prot_Q9GZS9 [extracellular] → H+ [Golgi apparatus] + keratan sulfate II (core 4-linked), biosynthesis, precursor 9 [Golgi apparatus] + PAP [Golgi apparatus]
   Genes: CHST5

194. (arm) (arm_HMR_7480)
   keratan sulfate II (core 4-linked), biosynthesis, precursor 9 + UDP-galactose → pmet_HMR_7480  (Golgi apparatus)
   Genes: B4GALT1 or B4GALT2 or B4GALT5 or B4GALT3

195. (No1) (HMR_7480No1)
   5.4616e-08 prot_P15291 [extracellular] + pmet_HMR_7480 [Golgi apparatus] → H+ [Golgi apparatus] + keratan sulfate II (core 4-linked), biosynthesis, precursor 10 [Golgi apparatus] + UDP [Golgi apparatus]
   Genes: B4GALT1

196. (No1) (HMR_7481No1)
   keratan sulfate II (core 4-linked), biosynthesis, precursor 10 [Golgi apparatus] + PAPS [Golgi apparatus] + 1.0769 prot_Q7LGC8 [extracellular] → H+ [Golgi apparatus] + keratan sulfate II (core 4-linked) [Golgi apparatus] + PAP [Golgi apparatus]
   Genes: CHST3

197. (No2) (HMR_7480No2)
   5.4616e-08 prot_O60909 [extracellular] + pmet_HMR_7480 [Golgi apparatus] → H+ [Golgi apparatus] + keratan sulfate II (core 4-linked), biosynthesis, precursor 10 [Golgi apparatus] + UDP [Golgi apparatus]
   Genes: B4GALT2

198. (No3) (HMR_7480No3)
   5.4616e-08 prot_O43286 [extracellular] + pmet_HMR_7480 [Golgi apparatus] → H+ [Golgi apparatus] + keratan sulfate II (core 4-linked), biosynthesis, precursor 10 [Golgi apparatus] + UDP [Golgi apparatus]
   Genes: B4GALT5

199. (No4) (HMR_7480No4)
   5.4616e-08 prot_O60512 [extracellular] + pmet_HMR_7480 [Golgi apparatus] → H+ [Golgi apparatus] + keratan sulfate II (core 4-linked), biosynthesis, precursor 10 [Golgi apparatus] + UDP [Golgi apparatus]
   Genes: B4GALT3

200. (No2) (HMR_7478No2)
   0.00029869 prot_O43505 [extracellular] + pmet_HMR_7478 [Golgi apparatus] → H+ [Golgi apparatus] + keratan sulfate II (core 4-linked), biosynthesis, precursor 8 [Golgi apparatus] + UDP [Golgi apparatus]
   Genes: B4GAT1

201. (No3) (HMR_7478No3)
   0.00029869 prot_Q67FW5 [extracellular] + pmet_HMR_7478 [Golgi apparatus] → H+ [Golgi apparatus] + keratan sulfate II (core 4-linked), biosynthesis, precursor 8 [Golgi apparatus] + UDP [Golgi apparatus]
   Genes: QTGAL

202. (No4) (HMR_7478No4)
   0.0015694 prot_Q9Y2A9 [extracellular] + pmet_HMR_7478 [Golgi apparatus] → H+ [Golgi apparatus] + keratan sulfate II (core 4-linked), biosynthesis, precursor 8 [Golgi apparatus] + UDP [Golgi apparatus]
   Genes: B3GNT3

203. (No2) (HMR_7477No2)
   5.4616e-08 prot_O60909 [extracellular] + pmet_HMR_7477 [Golgi apparatus] → H+ [Golgi apparatus] + keratan sulfate II (core 4-linked), biosynthesis, precursor 7 [Golgi apparatus] + UDP [Golgi apparatus]
   Genes: B4GALT2

204. (No3) (HMR_7477No3)
   5.4616e-08 prot_O43286 [extracellular] + pmet_HMR_7477 [Golgi apparatus] → H+ [Golgi apparatus] + keratan sulfate II (core 4-linked), biosynthesis, precursor 7 [Golgi apparatus] + UDP [Golgi apparatus]
   Genes: B4GALT5

205. (No4) (HMR_7477No4)
   5.4616e-08 prot_O60512 [extracellular] + pmet_HMR_7477 [Golgi apparatus] → H+ [Golgi apparatus] + keratan sulfate II (core 4-linked), biosynthesis, precursor 7 [Golgi apparatus] + UDP [Golgi apparatus]
   Genes: B4GALT3

206. (No2) (HMR_7475No2)
   0.00029869 prot_O43505 [extracellular] + pmet_HMR_7475 [Golgi apparatus] → H+ [Golgi apparatus] + keratan sulfate II (core 4-linked), biosynthesis, precursor 5 [Golgi apparatus] + UDP [Golgi apparatus]
   Genes: B4GAT1

207. (No3) (HMR_7475No3)
   0.00029869 prot_Q67FW5 [extracellular] + pmet_HMR_7475 [Golgi apparatus] → H+ [Golgi apparatus] + keratan sulfate II (core 4-linked), biosynthesis, precursor 5 [Golgi apparatus] + UDP [Golgi apparatus]
   Genes: QTGAL

208. (No4) (HMR_7475No4)
   0.0015694 prot_Q9Y2A9 [extracellular] + pmet_HMR_7475 [Golgi apparatus] → H+ [Golgi apparatus] + keratan sulfate II (core 4-linked), biosynthesis, precursor 5 [Golgi apparatus] + UDP [Golgi apparatus]
   Genes: B3GNT3

209. (No2) (HMR_7474No2)
   5.4616e-08 prot_O60909 [extracellular] + pmet_HMR_7474 [Golgi apparatus] → H+ [Golgi apparatus] + keratan sulfate II (core 4-linked), biosynthesis, precursor 4 [Golgi apparatus] + UDP [Golgi apparatus]
   Genes: B4GALT2

210. (No3) (HMR_7474No3)
   5.4616e-08 prot_O43286 [extracellular] + pmet_HMR_7474 [Golgi apparatus] → H+ [Golgi apparatus] + keratan sulfate II (core 4-linked), biosynthesis, precursor 4 [Golgi apparatus] + UDP [Golgi apparatus]
   Genes: B4GALT5

211. (No4) (HMR_7474No4)
   5.4616e-08 prot_O60512 [extracellular] + pmet_HMR_7474 [Golgi apparatus] → H+ [Golgi apparatus] + keratan sulfate II (core 4-linked), biosynthesis, precursor 4 [Golgi apparatus] + UDP [Golgi apparatus]
   Genes: B4GALT3

212. (No2) (HMR_7473No2)
   0.00029869 prot_O43505 [extracellular] + pmet_HMR_7473 [Golgi apparatus] → H+ [Golgi apparatus] + keratan sulfate II (core 4-linked), biosynthesis, precursor 3 [Golgi apparatus] + UDP [Golgi apparatus]
   Genes: B4GAT1

213. (No3) (HMR_7473No3)
   0.00029869 prot_Q67FW5 [extracellular] + pmet_HMR_7473 [Golgi apparatus] → H+ [Golgi apparatus] + keratan sulfate II (core 4-linked), biosynthesis, precursor 3 [Golgi apparatus] + UDP [Golgi apparatus]
   Genes: QTGAL

214. (No4) (HMR_7473No4)
   0.0015694 prot_Q9Y2A9 [extracellular] + pmet_HMR_7473 [Golgi apparatus] → H+ [Golgi apparatus] + keratan sulfate II (core 4-linked), biosynthesis, precursor 3 [Golgi apparatus] + UDP [Golgi apparatus]
   Genes: B3GNT3

215. (No2) (HMR_7472No2)
   0.00047081 prot_Q11206 [extracellular] + pmet_HMR_7472 [Golgi apparatus] → CMP [Golgi apparatus] + H+ [Golgi apparatus] + keratan sulfate II (core 4-linked), biosynthesis, precursor 2 [Golgi apparatus]
   Genes: ST3GAL4

216. (No3) (HMR_7472No3)
   8.6806e-06 prot_Q16842 [extracellular] + pmet_HMR_7472 [Golgi apparatus] → CMP [Golgi apparatus] + H+ [Golgi apparatus] + keratan sulfate II (core 4-linked), biosynthesis, precursor 2 [Golgi apparatus]
   Genes: ST3GAL2

217. (No2) (HMR_7471No2)
   1.0923e-07 prot_O60909 [extracellular] + pmet_HMR_7471 [Golgi apparatus] → 2 H+ [Golgi apparatus] + keratan sulfate II (core 4-linked), biosynthesis, precursor 1 [Golgi apparatus] + 2 UDP [Golgi apparatus]
   Genes: B4GALT2

218. (No3) (HMR_7471No3)
   1.0923e-07 prot_O43286 [extracellular] + pmet_HMR_7471 [Golgi apparatus] → 2 H+ [Golgi apparatus] + keratan sulfate II (core 4-linked), biosynthesis, precursor 1 [Golgi apparatus] + 2 UDP [Golgi apparatus]
   Genes: B4GALT5

219. (No4) (HMR_7471No4)
   1.0923e-07 prot_O60512 [extracellular] + pmet_HMR_7471 [Golgi apparatus] → 2 H+ [Golgi apparatus] + keratan sulfate II (core 4-linked), biosynthesis, precursor 1 [Golgi apparatus] + 2 UDP [Golgi apparatus]
   Genes: B4GALT3